One subsystem of Escherichia coli str. K-12 substr. MG1655 (jmcamza/biotech-strains-gems), a genome-scale metabolic model of Escherichia coli: 3 reactions and 4 genes.
The model file names no subsystems; reactions are grouped by the subsystem or pathway that their identifiers have in BiGG, VMH, KEGG or MetaCyc, so a group may be only a fragment of its pathway.

- ATP + 7 CoA + 6 FAD + 6 H2O + 6 NAD+ + Tetradecanoate (n-C14:0) => 7 Acetyl-CoA + AMP + 6 FADH2 + 6 H+ + 6 NADH + Diphosphate in the cytosol. Fatty acid oxidation (tetradecanoate), encoded by NP_414756.2 and NP_416319.1 and NP_418288.1 and YP_026272.1.
- ATP + 8 CoA + 7 FAD + 7 H2O + Hexadecanoate (n-C16:0) + 7 NAD+ => 8 Acetyl-CoA + AMP + 7 FADH2 + 7 H+ + 7 NADH + Diphosphate in the cytosol. Fatty acid oxidation (n-C16:0), encoded by NP_414756.2 and NP_416319.1 and NP_418288.1 and YP_026272.1.
- ATP + 9 CoA + 8 FAD + 8 H2O + 8 NAD+ + Octadecanoate (n-C18:0) => 9 Acetyl-CoA + AMP + 8 FADH2 + 8 H+ + 8 NADH + Diphosphate in the cytosol. Fatty acid oxidation (octadecanoate), encoded by NP_414756.2 and NP_416319.1 and NP_418288.1 and YP_026272.1.

Subsystem: Fatty Acid Metabolism